Lysine biosynthesis in an organism or community that the file does not name
Subsystem of test (arendma/Crekapp), a genome-scale metabolic model of an organism or community that the file does not name. It holds 23 reactions and 14 genes.

1. aspartate kinase (arm)
   L-Aspartate + ATP → pmet_ASPK  (chloroplast)
   Genes: A0A2K3DBP3 or A0A2K3CNJ5

2. aspartate kinase (No1)
   pmet_ASPK [chloroplast] + 1.1871e-05 prot_A0A2K3DBP3 [cytosol] → 4-Phospho-L-aspartate [chloroplast] + ADP [chloroplast]
   Genes: A0A2K3DBP3

3. aspartate-semialdehyde dehydrogenase (No1)
   4-Phospho-L-aspartate [chloroplast] + H+ [chloroplast] + NADPH [chloroplast] + 1.7806e-05 prot_A8J173 [cytosol] → L-Aspartate 4-semialdehyde [chloroplast] + NADP+ [chloroplast] + Phosphate [chloroplast]
   Genes: A8J173

4. homoserine dehydrogenase (arm)
   L-Aspartate 4-semialdehyde + H+ + NADPH → pmet_HSDH  (chloroplast)
   Genes: A0A2K3E2W1 or A0A2K3CNJ5

5. homoserine dehydrogenase (No1)
   pmet_HSDH [chloroplast] + 1.2302e-05 prot_A0A2K3E2W1 [cytosol] → L-Homoserine [chloroplast] + NADP+ [chloroplast]
   Genes: A0A2K3E2W1

6. homoserine dehydrogenase (No2)
   1.2302e-05 prot_A0A2K3CNJ5 [cytosol] + pmet_HSDH [chloroplast] → L-Homoserine [chloroplast] + NADP+ [chloroplast]
   Genes: A0A2K3CNJ5

7. aspartate kinase (No2)
   pmet_ASPK [chloroplast] + 1.1871e-05 prot_A0A2K3CNJ5 [cytosol] → 4-Phospho-L-aspartate [chloroplast] + ADP [chloroplast]
   Genes: A0A2K3CNJ5

8. dihydrodipicolinate synthase (No1)
   L-Aspartate 4-semialdehyde + Pyruvate + 5.9737e-07 prot_A0A2K3E2N0 → 2,3-Dihydrodipicolinate + H+ + 2 H2O  (cytosol)
   Genes: A0A2K3E2N0

9. dihydrodipicolinate reductase (arm)
   2,3-Dihydrodipicolinate + H+ + NADPH → pmet_DHPR  (cytosol)
   Genes: A0A2K3CYH1 or A8J8G6

10. dihydrodipicolinate reductase (No1)
   pmet_DHPR + 0.0064599 prot_A0A2K3CYH1 → NADP+ + 2,3,4,5-Tetrahydrodipicolinate  (cytosol)
   Genes: A0A2K3CYH1

11. LL-diaminopimelate aminotransferase (No1)
   L-Glutamate + H+ + H2O + 2,3,4,5-Tetrahydrodipicolinate + 1.462e-05 prot_A8IW39 → LL-2,6-Diaminoheptanedioate + 2-Oxoglutarate  (cytosol)
   Genes: A8IW39

12. diaminopimelate epimerase (No1)
   LL-2,6-Diaminoheptanedioate + 2.1701e-06 prot_A0A2K3DT07 → meso-2,6-Diaminoheptanedioate  (cytosol)
   Genes: A0A2K3DT07

13. diaminopimelate decarboxylase (No1)
   meso-2,6-Diaminoheptanedioate + H+ + 1.7749e-05 prot_A8HNC0 → CO2 + L-Lysine  (cytosol)
   Genes: A8HNC0

14. lysine---tRNA ligase (No1)
   ATP + L-Lysine + tRNA(Lys) + 6.0783e-06 prot_A8J7C8 → AMP + H+ + L-Lysine-tRNA (Lys) + Diphosphate  (cytosol)
   Genes: A8J7C8

15. Lysine-tRNA aminoacylhydrolase (arm)
   H2O + L-Lysine-tRNA (Lys) → pmet_LYSTAH  (cytosol)
   Genes: A0A2K3CS54 or A0A2K3E085

16. Lysine-tRNA aminoacylhydrolase (No1)
   0.00021368 prot_A0A2K3CS54 + pmet_LYSTAH → L-Lysine + tRNA(Lys)  (cytosol)
   Genes: A0A2K3CS54

17. Lysine-tRNA aminoacylhydrolase (No2)
   0.00021368 prot_A0A2K3E085 + pmet_LYSTAH → L-Lysine + tRNA(Lys)  (cytosol)
   Genes: A0A2K3E085

18. diaminopimelate epimerase (reversible) (No1)
   meso-2,6-Diaminoheptanedioate + 2.1701e-06 prot_A0A2K3DT07 → LL-2,6-Diaminoheptanedioate  (cytosol)
   Genes: A0A2K3DT07

19. LL-diaminopimelate aminotransferase (reversible) (No1)
   LL-2,6-Diaminoheptanedioate + 2-Oxoglutarate + 1.6938e-05 prot_A8IW39 → L-Glutamate + H+ + H2O + 2,3,4,5-Tetrahydrodipicolinate  (cytosol)
   Genes: A8IW39

20. dihydrodipicolinate reductase (No2)
   pmet_DHPR + 0.0064599 prot_A8J8G6 → NADP+ + 2,3,4,5-Tetrahydrodipicolinate  (cytosol)
   Genes: A8J8G6

21. lysine---tRNA ligase (arm)
   ATP + L-Lysine + tRNA(Lys) → pmet_LYSTLm  (mitochondria)
   Genes: A8J7C8 or A0A2K3DQL0

22. lysine---tRNA ligase (No1)
   pmet_LYSTLm [mitochondria] + 6.0783e-06 prot_A8J7C8 [cytosol] → AMP [mitochondria] + H+ [mitochondria] + L-Lysine-tRNA (Lys) [mitochondria] + Diphosphate [mitochondria]
   Genes: A8J7C8

23. lysine---tRNA ligase (No2)
   pmet_LYSTLm [mitochondria] + 6.0783e-06 prot_A0A2K3DQL0 [cytosol] → AMP [mitochondria] + H+ [mitochondria] + L-Lysine-tRNA (Lys) [mitochondria] + Diphosphate [mitochondria]
   Genes: A0A2K3DQL0